Lactobacillus plantarum strain RI-147 (Tjmoutinho/Lactobacillus): superpathway of chorismate metabolism
Organism: Lactiplantibacillus plantarum
3 reactions and 2 genes.
The model file names no subsystems; reactions are grouped by the subsystem or pathway that their identifiers have in BiGG, VMH, KEGG or MetaCyc, so a group may be only a fragment of its pathway.

1. GTP 7,8-8,9-dihydrolase, EC 3.5.4.16
   H2O + GTP => Formate + H+ + 7,8-Dihydroneopterin 3'-triphosphate  (cytosol)
   Genes: 1590_._379_._peg_._1343 or 1590_._379_._peg_._3106

2. 1,4-dihydroxy-2-naphthoate octaprenyltransferase, EC 2.5.1.74
   1-4-Dihydroxy-2-naphthoate + Farnesylfarnesylgeraniol => CO2 + PPi + 2-Demethylmenaquinol 8  (cytosol)

3. S-adenosylmethione:2-demthylmenaquinole methyltransferase (menaquinone 8), EC 2.1.1.163
   S-Adenosyl-L-methionine + 2-Demethylmenaquinol 8 => S-Adenosyl-homocysteine + H+ + Menaquinol 8  (cytosol)